AGORA 1.03 Staphylococcus capitis CR0101: Glycerophospholipid metabolism (part 1 of 2)
Organism: Staphylococcus capitis CR0101
161 reactions and 25 genes.

- 14-methyl-hexa-decanoyl-ACP + Coenzyme A <-> acyl carrier protein + fa12coa,Anteiso-C17:0 CoA Anteisoheptadecanoyl-CoA in the cytosol. 14-methyl-hexa-decanoyl-ACP[acyl-carrier-protein] transferase, encoded by g.209242.CDS.220.
- 2-methylbutanoyl-CoA(4-) + acyl carrier protein <-> 2-methylbutanoyl-ACP,2-methylbutyryl-ACP + Coenzyme A in the cytosol. 2-methylbutanoyl-CoA[acyl-carrier-protein] transferase, encoded by g.209242.CDS.220.
- 12-methyl-tetra-decanoyl-ACP + Coenzyme A <-> acyl carrier protein + fa4coa,Anteiso-C15:0 CoA Anteisopentadecanoyl-CoA in the cytosol. 12-methyl-tetra-decanoyl-ACP[acyl-carrier-protein] transferase, encoded by g.209242.CDS.220.
- acyl carrier protein + isobutyryl-CoA(4-) <-> 2-methylpropionyl-ACP,isobutyryl-ACP + Coenzyme A in the cytosol. 2-methylpropionyl-CoA[acyl-carrier-protein] transferase, encoded by g.209242.CDS.220.
- 14-methyl-pentadecanoyl-ACP + Coenzyme A <-> acyl carrier protein + fa6coa,Iso-C16:0 CoA Isohexadecanoyl-CoA in the cytosol. 14-methyl-pentadecanoyl-ACP[acyl-carrier-protein] transferase, encoded by g.209242.CDS.220.
- 15-methyl-hexa-decanoyl-ACP + Coenzyme A <-> acyl carrier protein + fa11coa, Iso-C17:0 CoA Isoheptadecanoyl-CoA in the cytosol. 15-methyl-hexa-decanoyl-ACP[acyl-carrier-protein] transferase, encoded by g.209242.CDS.220.
- 13-methyl-tetra-decanoyl-ACP + Coenzyme A <-> acyl carrier protein + fa3coa,Iso-C15:0 CoA Isopentadecanoyl-CoA in the cytosol. 13-methyl-tetra-decanoyl-ACP[acyl-carrier-protein] transferase, encoded by g.209242.CDS.220.
- 12-methyl-tridecanoyl-ACP + Coenzyme A <-> acyl carrier protein + fa1coa,Iso-C14:0 CoA Isotetradecanoyl-CoA in the cytosol. 12-methyl-tridecanoyl-ACP[acyl-carrier-protein] transferase, encoded by g.209242.CDS.220.
- acyl carrier protein + Isovaleryl-CoA <-> 3-methylbutanoyl-ACP,isovaleryl-ACP + Coenzyme A in the cytosol. 3-methylbutanoyl-CoA[acyl-carrier-protein] transferase, encoded by g.209242.CDS.220.
- Coenzyme A + Palmitoyl-ACP (n-C16:0ACP) <-> acyl carrier protein + Palmitoyl-CoA (n-C16:0CoA) in the cytosol. hexadecanoyl-ACP[acyl-carrier-protein] transferase, encoded by g.209242.CDS.220.
- Coenzyme A + Octadecanoyl-ACP (n-C18:0ACP) <-> acyl carrier protein + Stearoyl-CoA (n-C18:0CoA) in the cytosol. stearyl-ACP[acyl-carrier-protein] transferase, encoded by g.209242.CDS.220.
- Coenzyme A + Myristoyl-ACP (n-C14:0ACP) <-> acyl carrier protein + Tetradecanoyl-CoA (n-C14:0CoA) in the cytosol. tetradecanoyl-ACP[acyl-carrier-protein] transferase, encoded by g.209242.CDS.220.
- 1-tetradecanoyl-sn-glycerol 3-phosphate + Tetradecanoyl-CoA (n-C14:0CoA) -> Coenzyme A + 1,2-ditetradecanoyl-sn-glycerol 3-phosphate in the cytosol. myristoyl-1-acylglycerol-3-phosphate O-acyltransferase, encoded by g.209242.CDS.584.
- CTP + proton + 1,2-ditetradecanoyl-sn-glycerol 3-phosphate -> CDP-1,2-ditetradecanoylglycerol + Diphosphate in the cytosol. CDP-diacylglycerol synthetase (n-C14:0) (EC 2.7.7.41), encoded by g.209242.CDS.585.
- CDP-1,2-ditetradecanoylglycerol + Glycerol 3-phosphate -> CMP + proton + Phosphatidylglycerophosphate (ditetradecanoyl, n-C14:0) in the cytosol. Phosphatidylglycerol synthase (n-C14:0), encoded by g.209242.CDS.769.
- 1-octadecanoyl-sn-glycerol 3-phosphate + Stearoyl-CoA (n-C18:0CoA) -> Coenzyme A + 1,2-dioctadecanoyl-sn-glycerol 3-phosphate in the cytosol. stearoyl-1-acylglycerol-3-phosphate O-acyltransferase, encoded by g.209242.CDS.584.
- CTP + proton + 1,2-dioctadecanoyl-sn-glycerol 3-phosphate -> CDP-1,2-dioctadecanoylglycerol + Diphosphate in the cytosol. CDP-diacylglycerol synthetase (n-C18:0) (EC 2.7.7.41), encoded by g.209242.CDS.585.
- CDP-1,2-dioctadecanoylglycerol + Glycerol 3-phosphate -> CMP + proton + Phosphatidylglycerophosphate (dioctadecanoyl, n-C18:0) in the cytosol. Phosphatidylglycerol synthase (n-C18:0) (EC 2.7.8.5), encoded by g.209242.CDS.769.
- Water + Phosphatidylglycerophosphate (dioctadecanoyl, n-C18:0) -> Phosphatidylglycerol (dioctadecanoyl, n-C18:0) + hydrogenphosphate in the cytosol. phosphatidylglycerol phosphate phosphatase (n-C18:0) (EC 3.1.3.27), encoded by unknown gene.
- 2 Phosphatidylglycerol (dioctadecanoyl, n-C18:0) <-> cardiolipin (tetraoctadecanoyl, n-C18:0) + Glycerol in the cytosol. stearoyl-cardiolipin synthase, encoded by g.209242.CDS.2290 or g.209242.CDS.25.
- 2 Phosphatidylglycerol (ditetradecanoyl, n-C14:0) <-> cardiolipin (tetratetradecanoyl, n-C14:0) + Glycerol in the cytosol. myristoyl-cardiolipin synthase, encoded by g.209242.CDS.25 or g.209242.CDS.2290.
- 2 Phosphatidylglycerol (dihexadecanoyl, n-C16:0) <-> cardiolipin (tetrahexadecanoyl, n-C16:0) + Glycerol in the cytosol. palmitoyl-cardiolipin synthase, encoded by g.209242.CDS.2290 or g.209242.CDS.25.
- 2 Phosphatidylglycerol (12-methyl-tetradecanoyl, anteiso-C15) <-> cardiolipin (12-methyl-tetradecanoyl, anteiso-C15) + Glycerol in the cytosol. anteisopentadecanoyl-cardiolipin synthase, encoded by g.209242.CDS.25 or g.209242.CDS.2290.
- 2 Phosphatidylglycerol (14-methyl-hexadecanoyl, anteiso-C17) <-> cardiolipin (14-methyl-hexadecanoyl, anteiso-C17) + Glycerol in the cytosol. anteisoheptadecanoyl-cardiolipin synthase, encoded by g.209242.CDS.25 or g.209242.CDS.2290.
- 2 Phosphatidylglycerol (12-methyltridecanoyl, iso-C14) <-> cardiolipin (12-methyl-tridecanoyl, iso-C14) + Glycerol in the cytosol. isotetradecanoyl-cardiolipin synthase, encoded by g.209242.CDS.25 or g.209242.CDS.2290.
- 2 Phosphatidylglycerol (13-methyltetradecanoyl, iso-C15) <-> cardiolipin (13-methyl-tetradecanoyl, iso-C15) + Glycerol in the cytosol. isopentadecanoyl-cardiolipin synthase, encoded by g.209242.CDS.2290 or g.209242.CDS.25.
- 2 Phosphatidylglycerol (14-methylpentadecanoyl, iso-C16) <-> cardiolipin (14-methyl-pentadecanoyl, iso-C16) + Glycerol in the cytosol. isohexadecanoyl-cardiolipin synthase, encoded by g.209242.CDS.2290 or g.209242.CDS.25.
- 2 Phosphatidylglycerol (15-methyl-hexadecanoyl, iso-C17) <-> cardiolipin (15-methyl-hexadecanoyl, iso-C17) + Glycerol in the cytosol. isoheptadecanoyl-cardiolipin synthase, encoded by g.209242.CDS.2290 or g.209242.CDS.25.
- ATP + Glycerol -> ADP + Glycerol 3-phosphate + proton in the cytosol. Glycerol Kinase (EC 2.7.1.30), encoded by g.209242.CDS.546.
- Dodecanoyl-ACP (n-C12:0ACP) + Glycerol 3-phosphate -> 1-acyl-sn-glycerol 3-phosphate(2-) + acyl carrier protein in the cytosol. glycerol-3-phosphate acyltransferase (C12:0) (EC 2.3.1.15), encoded by g.209242.CDS.51 and g.209242.CDS.811.
- 1-acyl-sn-glycerol 3-phosphate(2-) + Dodecanoyl-ACP (n-C12:0ACP) -> acyl carrier protein + 1,2-didodecanoyl-sn-glycerol 3-phosphate in the cytosol. 1-tetradecanoyl-sn-glycerol 3-phosphate O-acyltransferase (n-C12:0) (EC 2.3.1.51), encoded by g.209242.CDS.584.
- CTP + proton + 1,2-didodecanoyl-sn-glycerol 3-phosphate -> CDP-1,2-didodecanoylglycerol + Diphosphate in the cytosol. CDP-diacylglycerol synthetase (n-C12:0) (EC 2.7.7.41), encoded by g.209242.CDS.585.
- CDP-1,2-didodecanoylglycerol + Glycerol 3-phosphate -> CMP + proton + Phosphatidylglycerophosphate (didodecanoyl, n-C12:0) in the cytosol. Phosphatidylglycerol synthase (n-C12:0) (EC 2.7.8.5), encoded by g.209242.CDS.769.
- 1-acyl-sn-glycerol 3-phosphate(2-) + Water -> laurate + Glycerol 3-phosphate + proton in the cytosol. Lysophospholipase L1 (2-acylglycerophosphotidate, n-C12:0), encoded by g.209242.CDS.192 or g.209242.CDS.195.
- Glycerol 3-phosphate + Myristoyl-ACP (n-C14:0ACP) -> 1-tetradecanoyl-sn-glycerol 3-phosphate + acyl carrier protein in the cytosol. glycerol-3-phosphate acyltransferase (C14:0) (EC 2.3.1.15), encoded by g.209242.CDS.51 and g.209242.CDS.811.
- 1-tetradecanoyl-sn-glycerol 3-phosphate + Myristoyl-ACP (n-C14:0ACP) -> acyl carrier protein + 1,2-ditetradecanoyl-sn-glycerol 3-phosphate in the cytosol. 1-tetradecanoyl-sn-glycerol 3-phosphate O-acyltransferase (n-C14:0) (EC 2.3.1.51), encoded by g.209242.CDS.584.
- 1-tetradecanoyl-sn-glycerol 3-phosphate + Water -> Glycerol 3-phosphate + proton + tetradecanoate (n-C14:0) in the cytosol. Lysophospholipase L1 (2-acylglycerophosphotidate, n-C14:0), encoded by g.209242.CDS.195 or g.209242.CDS.192.
- Glycerol 3-phosphate + cis-tetradec-7-enoyl-[acyl-carrier protein] (n-C14:1) -> 1-tetradec-7-enoyl-sn-glycerol 3-phosphate + acyl carrier protein in the cytosol. glycerol-3-phosphate acyltransferase (C14:1) (EC 2.3.1.15), encoded by g.209242.CDS.811 and g.209242.CDS.51.
- 1-tetradec-7-enoyl-sn-glycerol 3-phosphate + cis-tetradec-7-enoyl-[acyl-carrier protein] (n-C14:1) -> acyl carrier protein + 1,2-ditetradec-7-enoyl-sn-glycerol 3-phosphate in the cytosol. 1-tetradec-7-enoyl-sn-glycerol 3-phosphate O-acyltransferase (n-C14:1) (EC 2.3.1.51), encoded by g.209242.CDS.584.
- CTP + proton + 1,2-ditetradec-7-enoyl-sn-glycerol 3-phosphate -> CDP-1,2-ditetradec-7-enoylglycerol + Diphosphate in the cytosol. CDP-diacylglycerol synthetase (n-C14:1) (EC 2.7.7.41), encoded by g.209242.CDS.585.
- CDP-1,2-ditetradec-7-enoylglycerol + Glycerol 3-phosphate -> CMP + proton + Phosphatidylglycerophosphate (ditetradec-7-enoyl, n-C14:1) in the cytosol. Phosphatidylglycerol synthase (n-C14:1), encoded by g.209242.CDS.769.
- 1-tetradec-7-enoyl-sn-glycerol 3-phosphate + Water -> Glycerol 3-phosphate + proton + tetradecenoate (n-C14:1) in the cytosol. Lysophospholipase L1 (2-acylglycerophosphotidate, n-C14:1), encoded by g.209242.CDS.192 or g.209242.CDS.195.
- Glycerol 3-phosphate + Palmitoyl-ACP (n-C16:0ACP) -> 1-hexadecanoyl-sn-glycerol 3-phosphate + acyl carrier protein in the cytosol. glycerol-3-phosphate acyltransferase (C16:0) (EC 2.3.1.15), encoded by g.209242.CDS.51 and g.209242.CDS.811.
- 1-hexadecanoyl-sn-glycerol 3-phosphate + Palmitoyl-CoA (n-C16:0CoA) -> Coenzyme A + 1,2-dihexadecanoyl-sn-glycerol 3-phosphate in the cytosol. palmitoyl-1-acylglycerol-3-phosphate O-acyltransferase, encoded by g.209242.CDS.584.
- CTP + proton + 1,2-dihexadecanoyl-sn-glycerol 3-phosphate -> CDP-1,2-dihexadecanoylglycerol + Diphosphate in the cytosol. CDP-diacylglycerol synthetase (n-C16:0) (EC 2.7.7.41), encoded by g.209242.CDS.585.
- CDP-1,2-dihexadecanoylglycerol + Glycerol 3-phosphate -> CMP + proton + Phosphatidylglycerophosphate (dihexadecanoyl, n-C16:0) in the cytosol. Phosphatidylglycerol synthase (n-C16:0) (EC 2.7.8.5), encoded by g.209242.CDS.769.
- 1-hexadecanoyl-sn-glycerol 3-phosphate + Palmitoyl-ACP (n-C16:0ACP) -> acyl carrier protein + 1,2-dihexadecanoyl-sn-glycerol 3-phosphate in the cytosol. 1-hexadecanoyl-sn-glycerol 3-phosphate O-acyltransferase (n-C16:0) (EC 2.3.1.51), encoded by g.209242.CDS.584.
- 1-hexadecanoyl-sn-glycerol 3-phosphate + Water -> Glycerol 3-phosphate + proton + Hexadecanoate (n-C16:0) in the cytosol. Lysophospholipase L1 (2-acylglycerophosphotidate, n-C16:0), encoded by g.209242.CDS.195 or g.209242.CDS.192.
- Glycerol 3-phosphate + cis-hexadec-9-enoyl-[acyl-carrier protein] (n-C16:1) -> 1-hexadec-9-enoyl-sn-glycerol 3-phosphate + acyl carrier protein in the cytosol. glycerol-3-phosphate acyltransferase (C16:1) (EC 2.3.1.15), encoded by g.209242.CDS.51 and g.209242.CDS.811.
- 1-hexadec-9-enoyl-sn-glycerol 3-phosphate + cis-hexadec-9-enoyl-[acyl-carrier protein] (n-C16:1) -> acyl carrier protein + 1,2-dihexadec-9-enoyl-sn-glycerol 3-phosphate in the cytosol. 1-hexadec-7-enoyl-sn-glycerol 3-phosphate O-acyltransferase (n-C16:1) (EC 2.3.1.51), encoded by g.209242.CDS.584.
- CTP + proton + 1,2-dihexadec-9-enoyl-sn-glycerol 3-phosphate -> CDP-1,2-dihexadec-9-enoylglycerol + Diphosphate in the cytosol. CDP-diacylglycerol synthetase (n-C16:1) (EC 2.7.7.41), encoded by g.209242.CDS.585.
- CDP-1,2-dihexadec-9-enoylglycerol + Glycerol 3-phosphate -> CMP + proton + Phosphatidylglycerophosphate (dihexadec-9-enoyl, n-C16:1) in the cytosol. Phosphatidylglycerol synthase (n-C16:1) (EC 2.7.8.5), encoded by g.209242.CDS.769.
- 1-hexadec-9-enoyl-sn-glycerol 3-phosphate + Water -> Glycerol 3-phosphate + proton + Hexadecenoate (n-C16:1) in the cytosol. Lysophospholipase L1 (2-acylglycerophosphotidate, n-C16:1), encoded by g.209242.CDS.195 or g.209242.CDS.192.
- Glycerol 3-phosphate + Octadecanoyl-ACP (n-C18:0ACP) -> 1-octadecanoyl-sn-glycerol 3-phosphate + acyl carrier protein in the cytosol. glycerol-3-phosphate acyltransferase (C18:0) (EC 2.3.1.15), encoded by g.209242.CDS.811 and g.209242.CDS.51.
- 1-octadecanoyl-sn-glycerol 3-phosphate + Octadecanoyl-ACP (n-C18:0ACP) -> acyl carrier protein + 1,2-dioctadecanoyl-sn-glycerol 3-phosphate in the cytosol. 1-octadecanoyl-sn-glycerol 3-phosphate O-acyltransferase (n-C18:0) (EC 2.3.1.51), encoded by g.209242.CDS.584.
- 1-octadecanoyl-sn-glycerol 3-phosphate + Water -> Glycerol 3-phosphate + proton + octadecanoate (n-C18:0) in the cytosol. Lysophospholipase L1 (2-acylglycerophosphotidate, n-C18:0), encoded by g.209242.CDS.195 or g.209242.CDS.192.
- Glycerol 3-phosphate + cis-octadec-11-enoyl-[acyl-carrier protein] (n-C18:1) -> 1-octadec-11-enoyl-sn-glycerol 3-phosphate + acyl carrier protein in the cytosol. glycerol-3-phosphate acyltransferase (C18:1) (EC 2.3.1.15), encoded by g.209242.CDS.51 and g.209242.CDS.811.
- 1-octadec-11-enoyl-sn-glycerol 3-phosphate + cis-octadec-11-enoyl-[acyl-carrier protein] (n-C18:1) -> acyl carrier protein + 1,2-dioctadec-11-enoyl-sn-glycerol 3-phosphate in the cytosol. 1-octadec-7-enoyl-sn-glycerol 3-phosphate O-acyltransferase (n-C18:1) (EC 2.3.1.51), encoded by g.209242.CDS.584.
- CTP + proton + 1,2-dioctadec-11-enoyl-sn-glycerol 3-phosphate -> CDP-1,2-dioctadec-11-enoylglycerol + Diphosphate in the cytosol. CDP-diacylglycerol synthetase (n-C18:1) (EC 2.7.7.41), encoded by g.209242.CDS.585.
- CDP-1,2-dioctadec-11-enoylglycerol + Glycerol 3-phosphate -> CMP + proton + Phosphatidylglycerophosphate (dioctadec-11-enoyl, n-C18:1) in the cytosol. Phosphatidylglycerol synthase (n-C18:1) (EC 2.7.8.5), encoded by g.209242.CDS.769.
- 1-octadec-11-enoyl-sn-glycerol 3-phosphate + Water -> Glycerol 3-phosphate + proton + octadecenoate (n-C18:1) in the cytosol. Lysophospholipase L1 (2-acylglycerophosphotidate, n-C18:1), encoded by g.209242.CDS.192 or g.209242.CDS.195.
- fa4coa,Anteiso-C15:0 CoA Anteisopentadecanoyl-CoA + Glycerol 3-phosphate + proton -> 1-anteisopentadecanoyl-sn-glycerol 3-phosphate (12-methyl-tetradecanoyl, anteiso-C15) + Coenzyme A in the cytosol. anteisopentadecanoyl-glycerol-3-phosphate O-acyltransferase, encoded by g.209242.CDS.811 and g.209242.CDS.51.
- 1-anteisopentadecanoyl-sn-glycerol 3-phosphate (12-methyl-tetradecanoyl, anteiso-C15) + fa4coa,Anteiso-C15:0 CoA Anteisopentadecanoyl-CoA -> Coenzyme A + proton + 1,2-dianteisopentadecanoyl-sn-glycerol 3-phosphate (12-methyl-tetradecanoyl, anteiso-C15) in the cytosol. anteisopentadecanoyl-1-acylglycerol-3-phosphate O-acyltransferase, encoded by g.209242.CDS.584.
- CTP + proton + 1,2-dianteisopentadecanoyl-sn-glycerol 3-phosphate (12-methyl-tetradecanoyl, anteiso-C15) -> CDP-1,2-dianteisopentadecanoylglycerol (12-methyl-tetradecanoyl, anteiso-C15) + Diphosphate in the cytosol. anteisopentadecanoyl-phosphatidate cytidylyltransferase, encoded by g.209242.CDS.585.
- CDP-1,2-dianteisopentadecanoylglycerol (12-methyl-tetradecanoyl, anteiso-C15) + Glycerol 3-phosphate -> CMP + proton + Phosphatidylglycerophosphate (12-methyl-tetradecanoyl, anteiso-C15) in the cytosol. anteisopentadecanoyl-CDPdiacylglycerolsn-glycerol-3-phosphate 3-phosphatidyltransferase, encoded by g.209242.CDS.769.
- fa12coa,Anteiso-C17:0 CoA Anteisoheptadecanoyl-CoA + Glycerol 3-phosphate -> 1-anteisoheptadecanoyl-sn-glycerol 3-phosphate (14-methyl-hexadecanoyl, anteiso-C17) + Coenzyme A in the cytosol. anteisoheptadecanoyl-glycerol-3-phosphate O-acyltransferase, encoded by g.209242.CDS.811 and g.209242.CDS.51.
- 1-anteisoheptadecanoyl-sn-glycerol 3-phosphate (14-methyl-hexadecanoyl, anteiso-C17) + fa12coa,Anteiso-C17:0 CoA Anteisoheptadecanoyl-CoA -> Coenzyme A + 1,2-dianteisoheptadecanoyl-sn-glycerol 3-phosphate (14-methyl-hexadecanoyl, anteiso-C17) in the cytosol. anteisoheptadecanoyl-1-acylglycerol-3-phosphate O-acyltransferase, encoded by g.209242.CDS.584.
- CTP + proton + 1,2-dianteisoheptadecanoyl-sn-glycerol 3-phosphate (14-methyl-hexadecanoyl, anteiso-C17) -> CDP-1,2-dianteisoheptadecanoylglycerol (14-methyl-hexadecanoyl, anteiso-C17) + Diphosphate in the cytosol. anteisoheptadecanoyl-phosphatidate cytidylyltransferase, encoded by g.209242.CDS.585.
- CDP-1,2-dianteisoheptadecanoylglycerol (14-methyl-hexadecanoyl, anteiso-C17) + Glycerol 3-phosphate -> CMP + proton + Phosphatidylglycerophosphate (14-methyl-hexadecanoyl, anteiso-C17) in the cytosol. anteisoheptadecanoyl-CDPdiacylglycerolsn-glycerol-3-phosphate 3-phosphatidyltransferase, encoded by g.209242.CDS.769.
- Water + Phosphatidylglycerophosphate (14-methyl-hexadecanoyl, anteiso-C17) -> Phosphatidylglycerol (14-methyl-hexadecanoyl, anteiso-C17) + hydrogenphosphate in the cytosol. anteisoheptadecanoyl-Phosphatidylglycerophosphate phosphohydrolase, encoded by unknown gene.
- CDP-1,2-dianteisoheptadecanoylglycerol (14-methyl-hexadecanoyl, anteiso-C17) + L-serine -> CMP + proton + Phosphatidylserine (14-methyl-hexadecanoyl, anteiso-C17) in the cytosol. anteisoheptadecanoyl-CDPdiacylglycerol-serine O-phosphatidyltransferase, encoded by unknown gene.
- proton + Phosphatidylserine (14-methyl-hexadecanoyl, anteiso-C17) -> carbon dioxide + Phosphatidylethanolamine (14-methyl-hexadecanoyl, anteiso-C17) in the cytosol. anteisoheptadecanoyl-phosphatidylserine decarboxylase, encoded by unknown gene.
- Water + 1,2-dianteisoheptadecanoyl-sn-glycerol 3-phosphate (14-methyl-hexadecanoyl, anteiso-C17) -> 1,2-Dianteisoheptadecanoyl-sn-glycerol + hydrogenphosphate in the cytosol. anteisoheptadecanoyl-phosphatidic acid phosphatase, no gene assigned.
- 1,2-Dianteisoheptadecanoyl-sn-glycerol + UDPglucose <-> proton + Monoglucosyl-1,2 dianteisoheptadecanoylglycerol + UDP in the cytosol. anteisoheptadecanoyl-UDP-glucosyltransferase (monoglucosyl), encoded by g.209242.CDS.1837.
- Monoglucosyl-1,2 dianteisoheptadecanoylglycerol + UDPglucose <-> Diglucosyl-1,2 dianteisoheptadecanoylglycerol + proton + UDP in the cytosol. anteisoheptadecanoyl-UDP-glucosyltransferase (diglucosyl), encoded by g.209242.CDS.1837.
- 1,2-Dianteisoheptadecanoyl-sn-glycerol + ATP -> ADP + proton + 1,2-dianteisoheptadecanoyl-sn-glycerol 3-phosphate (14-methyl-hexadecanoyl, anteiso-C17) in the cytosol. anteisoheptadecanoyl-Diacylglycerol kinase, encoded by g.209242.CDS.628.
- Glycerol 3-phosphate + proton + fa1coa,Iso-C14:0 CoA Isotetradecanoyl-CoA -> 1-isotetradecanoyl-sn-glycerol 3-phosphate (12-methyl-tridecanoyl, iso-C14) + Coenzyme A in the cytosol. isotetradecanoyl-glycerol-3-phosphate O-acyltransferase, encoded by g.209242.CDS.811 and g.209242.CDS.51.
- 1-isotetradecanoyl-sn-glycerol 3-phosphate (12-methyl-tridecanoyl, iso-C14) + fa1coa,Iso-C14:0 CoA Isotetradecanoyl-CoA -> Coenzyme A + proton + 1,2-diisotetradecanoyl-sn-glycerol 3-phosphate (12-methyl-tridecanoyl, iso-C14) in the cytosol. isotetradecanoyl-1-acylglycerol-3-phosphate O-acyltransferase, encoded by g.209242.CDS.584.
- CTP + proton + 1,2-diisotetradecanoyl-sn-glycerol 3-phosphate (12-methyl-tridecanoyl, iso-C14) -> CDP-1,2-diisotetradecanoylglycerol (12-methyl-tridecanoyl, iso-C14) + Diphosphate in the cytosol. isotetradecanoyl-phosphatidate cytidylyltransferase, encoded by g.209242.CDS.585.
- CDP-1,2-diisotetradecanoylglycerol (12-methyl-tridecanoyl, iso-C14) + Glycerol 3-phosphate -> CMP + proton + Phosphatidylglycerophosphate (12-methyltridecanoyl, iso-C14) in the cytosol. isotetradecanoyl-CDPdiacylglycerolsn-glycerol-3-phosphate 3-phosphatidyltransferase, encoded by g.209242.CDS.769.
- Glycerol 3-phosphate + proton + fa3coa,Iso-C15:0 CoA Isopentadecanoyl-CoA -> 1-isopentadecanoyl-sn-glycerol 3-phosphate (13-methyl-tetradecanoyl, iso-C15) + Coenzyme A in the cytosol. isopentadecanoyl-glycerol-3-phosphate O-acyltransferase, encoded by g.209242.CDS.51 and g.209242.CDS.811.